L-phenylalanine degradation II (anaerobic) in an organism or community that the file does not name
Subsystem of Coproplasma_avistercoris_corn_gapFilled_adapted (ParkinsonLab/Chicken_microbiome), a genome-scale metabolic model of an organism or community that the file does not name. It holds 3 reactions and 2 genes.

reaction | equation | compartment | EC | gene rule | PMID
rxn00483_c0: L-Tryptophan:2-oxoglutarate aminotransferase | 2-Oxoglutarate + L-Tryptophan <=> L-Glutamate + Indolepyruvate | cytosol | 2.6.1.1, 2.6.1.57, 2.6.1.27 | k141_278_295_1479 or k141_542_6344_5190 | -
rxn00493_c0: L-Phenylalanine:2-oxoglutarate aminotransferase | 2-Oxoglutarate + L-Phenylalanine <=> L-Glutamate + Phenylpyruvate | cytosol | 2.6.1.1, 2.6.1.57, 2.6.1.27 | k141_278_295_1479 or k141_542_6344_5190 | -
rxn01947_c0: 5-Hydroxy-L-tryptophan:2-oxoglutarate aminotransferase | 2-Oxoglutarate + 5-Hydroxy-L-tryptophan <=> L-Glutamate + 5-Hydroxyindolepyruvate | cytosol | 2.6.1.1, 2.6.1.57, 2.6.1.27 | k141_278_295_1479 or k141_542_6344_5190 | -

Genes: k141_278_295_1479, k141_542_6344_5190